Vitamin A metabolism in Helicobacter pylori F32
Subsystem of AGORA2 Helicobacter pylori F32, a genome-scale metabolic model of Helicobacter pylori F32, version 2.01. It holds 4 reactions and 3 genes.
Reactions are grouped by the subsystem they have in other AGORA2 strains.

1. Retinol Dehydrogenase (All-Trans) (RDH1), EC 1.1.1.1, 1.1.1.105
   Nicotinamide adenine dinucleotide + All-trans-Retinol <=> proton + Nicotinamide adenine dinucleotide - reduced + All-trans-Retinal  (cytoplasm)
   Genes: HPF32_RS05335
   Rhea 21287; KEGG R02124; MetaNetX MNXR103439

2. Retinol Isomerase (11-Cis) (RETI1), EC 5.2.1.7
   All-trans-Retinol <=> 11-cis-retinol  (cytoplasm)
   Genes: WP_000161060.1
   MetaNetX MNXR104002

3. Long-Chain-Alcohol O-Fatty-Acyltransferase (HMR_6671), EC 2.3.1.75, 2.3.1.76, 2.3.1.135
   Palmitoyl-CoA (n-C16:0CoA) + 11-cis-retinol <=> 11-Cis-Retinyl-Palmitate + Coenzyme A  (cytoplasm)
   Genes: HPF32_RS07710
   KEGG R08381

4. Acyl-CoA:retinol O-acyltransferase (RTNLAT)
   Acyl coenzyme A + All-trans-Retinol <=> Retinyl Ester + Coenzyme A + proton  (cytoplasm)
   Genes: HPF32_RS07710